blankName (saracardoso/Metabolic_Models): Acyl-CoA hydrolysis
Organism: Homo sapiens
62 reactions and 8 genes.

- H2O + propanoyl-CoA → CoA + H+ + propanoate in the cytosol. MAR00154 (EC 3.1.2.2), encoded by ACOT7 or ACOT2 or ACOT9 or BAAT or ACOT4 or ACOT1 or ACOT6. PMID 11013297, 11013297.
- H2O + lauroyl-CoA → CoA + H+ + lauric acid in the cytosol. MAR00189 (EC 3.1.2.2), encoded by ACOT7 or ACOT2 or BAAT or ACOT4 or ACOT1 or ACOT6. Closed in the default model.
- H2O + tridecanoyl-CoA → CoA + H+ + tridecylic acid in the cytosol. MAR00193 (EC 3.1.2.2), encoded by ACOT7 or ACOT2 or BAAT or ACOT4 or ACOT1 or ACOT6. Closed in the default model.
- H2O + myristoyl-CoA → CoA + H+ + myristic acid in the cytosol. MAR00197 (EC 3.1.2.2), encoded by ACOT7 or ACOT2 or BAAT or ACOT4 or ACOT1 or ACOT6. Closed in the default model.
- (9E)-tetradecenoyl-CoA + H2O → (9E)-tetradecenoic acid + CoA + H+ in the cytosol. MAR00201 (EC 3.1.2.2), encoded by ACOT7 or ACOT2 or BAAT or ACOT4 or ACOT1 or ACOT6. Closed in the default model.
- (7Z)-tetradecenoyl-CoA + H2O → (7Z)-tetradecenoic acid + CoA + H+ in the cytosol. MAR00206 (EC 3.1.2.2), encoded by ACOT7 or ACOT2 or BAAT or ACOT4 or ACOT1 or ACOT6. Closed in the default model.
- 5-tetradecenoyl-CoA + H2O → CoA + H+ + physeteric acid in the cytosol. MAR00210 (EC 3.1.2.2), encoded by ACOT7 or ACOT2 or BAAT or ACOT4 or ACOT1 or ACOT6. Closed in the default model.
- H2O + pentadecanoyl-CoA → CoA + H+ + pentadecylic acid in the cytosol. MAR00214 (EC 3.1.2.2), encoded by ACOT7 or ACOT2 or BAAT or ACOT4 or ACOT1 or ACOT6. Closed in the default model.
- H2O + palmitoyl-CoA → CoA + H+ + palmitate in the cytosol. MAR00223 (EC 3.1.2.2), encoded by ACOT7 or ACOT2 or BAAT or ACOT4 or ACOT1 or ACOT6. Closed in the default model.
- H2O + palmitoleoyl-CoA → CoA + H+ + palmitolate in the cytosol. MAR00230 (EC 3.1.2.2), encoded by ACOT7 or ACOT2 or BAAT or ACOT4 or ACOT1 or ACOT6. Closed in the default model.
- 7-hexadecenoyl-CoA + H2O → 7-palmitoleic acid + CoA + H+ in the cytosol. MAR00234 (EC 3.1.2.2), encoded by ACOT7 or ACOT2 or BAAT or ACOT4 or ACOT1 or ACOT6. Closed in the default model.
- H2O + heptadecanoyl-CoA → CoA + H+ + margaric acid in the cytosol. MAR00238 (EC 3.1.2.2), encoded by ACOT7 or ACOT2 or BAAT or ACOT4 or ACOT1 or ACOT6. Closed in the default model.
- (10Z)-heptadecenoyl-CoA + H2O → (10Z)-heptadecenoic acid + CoA + H+ in the cytosol. MAR00242 (EC 3.1.2.2), encoded by ACOT7 or ACOT2 or BAAT or ACOT4 or ACOT1 or ACOT6. Closed in the default model.
- 9-heptadecenoyl-CoA + H2O → 9-heptadecylenic acid + CoA + H+ in the cytosol. MAR00246 (EC 3.1.2.2), encoded by ACOT7 or ACOT2 or BAAT or ACOT4 or ACOT1 or ACOT6. Closed in the default model.
- H2O + stearoyl-CoA → CoA + H+ + stearate in the cytosol. MAR00250 (EC 3.1.2.2), encoded by ACOT7 or ACOT2 or BAAT or ACOT4 or ACOT1 or ACOT6. PMID 10092594, 9153233, 16103133, 16940157, 16103133, 16940157, 10578051, 16103133, 16940157, 16103133, 16940157, 16103133, 16940157, 16940157. Closed in the default model.
- (13Z)-octadecenoyl-CoA + H2O → (13Z)-octadecenoic acid + CoA + H+ in the cytosol. MAR00256 (EC 3.1.2.2), encoded by ACOT7 or ACOT2 or BAAT or ACOT4 or ACOT1 or ACOT6. Closed in the default model.
- cis-vaccenoyl-CoA + H2O → cis-vaccenic acid + CoA + H+ in the cytosol. MAR00260 (EC 3.1.2.2), encoded by ACOT7 or ACOT2 or BAAT or ACOT4 or ACOT1 or ACOT6. Closed in the default model.
- H2O + oleoyl-CoA → CoA + H+ + oleate in the cytosol. MAR00264 (EC 3.1.2.2), encoded by ACOT7 or ACOT2 or BAAT or ACOT4 or ACOT1 or ACOT6.
- (9E)-octadecenoyl-CoA + H2O → CoA + elaidate + H+ in the cytosol. MAR00268 (EC 3.1.2.2), encoded by ACOT7 or ACOT2 or BAAT or ACOT4 or ACOT1 or ACOT6. Closed in the default model.
- (7Z)-octadecenoyl-CoA + H2O → (7Z)-octadecenoic acid + CoA + H+ in the cytosol. MAR00272 (EC 3.1.2.2), encoded by ACOT7 or ACOT2 or BAAT or ACOT4 or ACOT1 or ACOT6. Closed in the default model.
- (6Z,9Z)-octadecadienoyl-CoA + H2O → (6Z,9Z)-octadecadienoic acid + CoA + H+ in the cytosol. MAR00276 (EC 3.1.2.2), encoded by ACOT7 or ACOT2 or BAAT or ACOT4 or ACOT1 or ACOT6. Closed in the default model.
- H2O + nonadecanoyl-CoA → CoA + H+ + nonadecylic acid in the cytosol. MAR00280 (EC 3.1.2.2), encoded by ACOT7 or ACOT2 or BAAT or ACOT4 or ACOT1 or ACOT6. Closed in the default model.
- eicosanoyl-CoA + H2O → CoA + eicosanoate + H+ in the cytosol. MAR00284 (EC 3.1.2.2), encoded by ACOT7 or ACOT2 or BAAT or ACOT4 or ACOT1 or ACOT6. PMID 10092594, 9153233, 16103133, 16940157, 16103133, 16940157, 10578051, 16103133, 16940157, 16103133, 16940157, 16103133, 16940157, 16940157. Closed in the default model.
- (13Z)-eicosenoyl-CoA + H2O → (13Z)-eicosenoic acid + CoA + H+ in the cytosol. MAR00290 (EC 3.1.2.2), encoded by ACOT7 or ACOT2 or BAAT or ACOT4 or ACOT1 or ACOT6. Closed in the default model.
- (11Z)-eicosenoyl-CoA + H2O → cis-gondoic acid + CoA + H+ in the cytosol. MAR00294 (EC 3.1.2.2), encoded by ACOT7 or ACOT2 or BAAT or ACOT4 or ACOT1 or ACOT6. Closed in the default model.
- 9-eicosenoyl-CoA + H2O → 9-eicosenoic acid + CoA + H+ in the cytosol. MAR00298 (EC 3.1.2.2), encoded by ACOT7 or ACOT2 or BAAT or ACOT4 or ACOT1 or ACOT6. Closed in the default model.
- (8Z,11Z)-eicosadienoyl-CoA + H2O → 8,11-eicosadienoic acid + CoA + H+ in the cytosol. MAR00302 (EC 3.1.2.2), encoded by ACOT7 or ACOT2 or BAAT or ACOT4 or ACOT1 or ACOT6. Closed in the default model.
- (5Z,8Z,11Z)-eicosatrienoyl-CoA + H2O → CoA + H+ + mead acid in the cytosol. MAR00306 (EC 3.1.2.2), encoded by ACOT7 or ACOT2 or BAAT or ACOT4 or ACOT1 or ACOT6. Closed in the default model.
- H2O + heneicosanoyl-CoA → CoA + H+ + henicosanoic acid in the cytosol. MAR00310 (EC 3.1.2.2), encoded by ACOT7 or ACOT2 or BAAT or ACOT4 or ACOT1 or ACOT6. Closed in the default model.
- docosanoyl-CoA + H2O → behenic acid + CoA + H+ in the cytosol. MAR00314 (EC 3.1.2.2), encoded by ACOT7 or ACOT2 or BAAT or ACOT4 or ACOT1 or ACOT6. PMID 10092594, 9153233, 16103133, 16940157, 16103133, 16940157, 10578051, 16103133, 16940157, 16103133, 16940157, 16103133, 16940157, 16940157. Closed in the default model.
- (13Z)-docosenoyl-CoA + H2O → cis-erucic acid + CoA + H+ in the cytosol. MAR00320 (EC 3.1.2.2), encoded by ACOT7 or ACOT2 or BAAT or ACOT4 or ACOT1 or ACOT6. Closed in the default model.
- (11Z)-docosenoyl-CoA + H2O → cis-cetoleic acid + CoA + H+ in the cytosol. MAR00324 (EC 3.1.2.2), encoded by ACOT7 or ACOT2 or BAAT or ACOT4 or ACOT1 or ACOT6. Closed in the default model.
- H2O + tricosanoyl-CoA → CoA + H+ + tricosanoic acid in the cytosol. MAR00328 (EC 3.1.2.2), encoded by ACOT7 or ACOT2 or BAAT or ACOT4 or ACOT1 or ACOT6. Closed in the default model.
- H2O + tetracosanoyl-CoA → CoA + H+ + lignocerate in the cytosol. MAR00332 (EC 3.1.2.2), encoded by ACOT7 or ACOT2 or BAAT or ACOT4 or ACOT1 or ACOT6. PMID 10092594, 9153233, 16103133, 16940157, 16103133, 16940157, 10578051, 16103133, 16940157, 16103133, 16940157, 16103133, 16940157, 16940157. Closed in the default model.
- (15Z)-tetracosenoyl-CoA + H2O → CoA + H+ + nervonic acid in the cytosol. MAR00338 (EC 3.1.2.2), encoded by ACOT7 or ACOT2 or BAAT or ACOT4 or ACOT1 or ACOT6. Closed in the default model.
- H2O + hexacosanoyl-CoA → cerotic acid + CoA + H+ in the cytosol. MAR00342 (EC 3.1.2.2), encoded by ACOT7 or ACOT2 or BAAT or ACOT4 or ACOT1 or ACOT6. Closed in the default model.
- H2O + hexacosenoyl-CoA → CoA + H+ + ximenic acid in the cytosol. MAR00346 (EC 3.1.2.2), encoded by ACOT7 or ACOT2 or BAAT or ACOT4 or ACOT1 or ACOT6. Closed in the default model.
- H2O + linolenoyl-CoA → CoA + H+ + linolenate in the cytosol. MAR00350 (EC 3.1.2.2), encoded by ACOT7 or ACOT2 or BAAT or ACOT4 or ACOT1 or ACOT6. Closed in the default model.
- (6Z,9Z,12Z,15Z)-octadecatetraenoyl-CoA + H2O → CoA + H+ + stearidonic acid in the cytosol. MAR00354 (EC 3.1.2.2), encoded by ACOT7 or ACOT2 or BAAT or ACOT4 or ACOT1 or ACOT6. Closed in the default model.
- (8Z,11Z,14Z,17Z)-eicosatetraenoyl-CoA + H2O → CoA + H+ + omega-3-arachidonic acid in the cytosol. MAR00358 (EC 3.1.2.2), encoded by ACOT7 or ACOT2 or BAAT or ACOT4 or ACOT1 or ACOT6. Closed in the default model.
- (5Z,8Z,11Z,14Z,17Z)-eicosapentaenoyl-CoA + H2O → CoA + EPA + H+ in the cytosol. MAR00362 (EC 3.1.2.2), encoded by ACOT7 or ACOT2 or BAAT or ACOT4 or ACOT1 or ACOT6. Closed in the default model.
- (7Z,10Z,13Z,16Z,19Z)-docosapentaenoyl-CoA + H2O → CoA + DPA + H+ in the cytosol. MAR00366 (EC 3.1.2.2), encoded by ACOT7 or ACOT2 or BAAT or ACOT4 or ACOT1 or ACOT6. Closed in the default model.
- (9Z,12Z,15Z,18Z,21Z)-tetracosapentaenoyl-CoA + H2O → (9Z,12Z,15Z,18Z,21Z)-TPA + CoA + H+ in the cytosol. MAR00370 (EC 3.1.2.2), encoded by ACOT7 or ACOT2 or BAAT or ACOT4 or ACOT1 or ACOT6. Closed in the default model.
- (6Z,9Z,12Z,15Z,18Z,21Z)-tetracosahexaenoyl-CoA + H2O → (6Z,9Z,12Z,15Z,18Z,21Z)-THA + CoA + H+ in the cytosol. MAR00374 (EC 3.1.2.2), encoded by ACOT7 or ACOT2 or BAAT or ACOT4 or ACOT1 or ACOT6. Closed in the default model.
- (4Z,7Z,10Z,13Z,16Z,19Z)-docosahexaenoyl-CoA + H2O → CoA + DHA + H+ in the cytosol. MAR00378 (EC 3.1.2.2), encoded by ACOT7 or ACOT2 or BAAT or ACOT4 or ACOT1 or ACOT6. Closed in the default model.
- (11Z,14Z,17Z)-eicosatrienoyl-CoA + H2O → (11Z,14Z,17Z)-eicosatrienoic acid + CoA + H+ in the cytosol. MAR00382 (EC 3.1.2.2), encoded by ACOT7 or ACOT2 or BAAT or ACOT4 or ACOT1 or ACOT6. Closed in the default model.
- 13,16,19-docosatrienoyl-CoA + H2O → 13,16,19-docosatrienoic acid + CoA + H+ in the cytosol. MAR00386 (EC 3.1.2.2), encoded by ACOT7 or ACOT2 or BAAT or ACOT4 or ACOT1 or ACOT6. Closed in the default model.
- 10,13,16,19-docosatetraenoyl-CoA + H2O → 10,13,16,19-docosatetraenoic acid + CoA + H+ in the cytosol. MAR00390 (EC 3.1.2.2), encoded by ACOT7 or ACOT2 or BAAT or ACOT4 or ACOT1 or ACOT6. Closed in the default model.
- 12,15,18,21-tetracosatetraenoyl-CoA + H2O → 12,15,18,21-tetracosatetraenoic acid + CoA + H+ in the cytosol. MAR00394 (EC 3.1.2.2), encoded by ACOT7 or ACOT2 or BAAT or ACOT4 or ACOT1 or ACOT6. Closed in the default model.
- H2O + linoleoyl-CoA → CoA + H+ + linoleate in the cytosol. MAR00398 (EC 3.1.2.2), encoded by ACOT7 or ACOT2 or BAAT or ACOT4 or ACOT1 or ACOT6. Closed in the default model.
- gamma-linolenoyl-CoA + H2O → CoA + gamma-linolenate + H+ in the cytosol. MAR00402 (EC 3.1.2.2), encoded by ACOT7 or ACOT2 or BAAT or ACOT4 or ACOT1 or ACOT6. Closed in the default model.
- dihomo-gamma-linolenoyl-CoA + H2O → CoA + dihomo-gamma-linolenate + H+ in the cytosol. MAR00406 (EC 3.1.2.2), encoded by ACOT7 or ACOT2 or BAAT or ACOT4 or ACOT1 or ACOT6. Closed in the default model.
- arachidonyl-CoA + H2O → arachidonate + CoA + H+ in the cytosol. MAR00410 (EC 3.1.2.2), encoded by ACOT7 or ACOT2 or BAAT or ACOT4 or ACOT1 or ACOT6. Closed in the default model.
- (7Z,10Z,13Z,16Z)-docosatetraenoyl-CoA + H2O → adrenic acid + CoA + H+ in the cytosol. MAR00414 (EC 3.1.2.2), encoded by ACOT7 or ACOT2 or BAAT or ACOT4 or ACOT1 or ACOT6. Closed in the default model.
- (9Z,12Z,15Z,18Z)-tetracosatetraenoyl-CoA + H2O → (9Z,12Z,15Z,18Z)-TTA + CoA + H+ in the cytosol. MAR00418 (EC 3.1.2.2), encoded by ACOT7 or ACOT2 or BAAT or ACOT4 or ACOT1 or ACOT6. Closed in the default model.
- (6Z,9Z,12Z,15Z,18Z)-tetracosapentaenoyl-CoA + H2O → (6Z,9Z,12Z,15Z,18Z)-TPA + CoA + H+ in the cytosol. MAR00422 (EC 3.1.2.2), encoded by ACOT7 or ACOT2 or BAAT or ACOT4 or ACOT1 or ACOT6. Closed in the default model.
- (4Z,7Z,10Z,13Z,16Z)-docosapentaenoyl-CoA + H2O → (4Z,7Z,10Z,13Z,16Z)-DPA + CoA + H+ in the cytosol. MAR00426 (EC 3.1.2.2), encoded by ACOT7 or ACOT2 or BAAT or ACOT4 or ACOT1 or ACOT6. Closed in the default model.
- (11Z,14Z)-eicosadienoyl-CoA + H2O → (11Z,14Z)-eicosadienoic acid + CoA + H+ in the cytosol. MAR00430 (EC 3.1.2.2), encoded by ACOT7 or ACOT2 or BAAT or ACOT4 or ACOT1 or ACOT6. Closed in the default model.
- (13Z,16Z)-docosadienoyl-CoA + H2O → (13Z,16Z)-docosadienoic acid + CoA + H+ in the cytosol. MAR00434 (EC 3.1.2.2), encoded by ACOT7 or ACOT2 or BAAT or ACOT4 or ACOT1 or ACOT6. Closed in the default model.
- 10,13,16-docosatrienoyl-CoA + H2O → 10,13,16-docosatriynoic acid + CoA + H+ in the cytosol. MAR00438 (EC 3.1.2.2), encoded by ACOT7 or ACOT2 or BAAT or ACOT4 or ACOT1 or ACOT6. Closed in the default model.
- acetyl-CoA + H2O → acetate + CoA + H+ in the peroxisome. MAR03475 (EC 3.1.2.27), encoded by ACOT8. PMID 10092594, 16756494.
- formyl-CoA + H2O → CoA + formate + H+ in the cytosol. MAR03477, no gene assigned. PMID 9166898.

Genes: ACOT7, ACOT2, ACOT9, BAAT, ACOT4, ACOT1, ACOT6, ACOT8